One subsystem of Results_151012_glucose_0.25_iMM904_NADcorrected_1127_FTHFLm_YPD_g_m_n_c (tlawrence3/Tasmanian-Devil), a genome-scale metabolic model of Saccharomyces cerevisiae S288C: 8 reactions.
The model file names no subsystems; reactions are grouped by the subsystem or pathway that their identifiers have in BiGG, VMH, KEGG or MetaCyc, so a group may be only a fragment of its pathway.

1. 6 phospho D glucono 1 5 lactone endoplasmic reticular transport via diffusion
   6 phospho D glucono 1 5 lactone [cytosol] <-> 6 phospho D glucono 1 5 lactone [endoplasmic reticulum]

2. Dolichol phosphate endoplasmic reticular transport via proton symport
   Dolichol_phosphate [cytosol] <-> Dolichol_phosphate [endoplasmic reticulum]

3. Ergosterol endoplasmic reticular transport
   Ergosterol [endoplasmic reticulum] <-> Ergosterol [cytosol]

4. Ergosta 5 6 22 24  28  tetraen 3beta ol endoplamic reticular transport
   Ergosta 5 7 22 24 28 tetraen 3beta ol [cytosol] <-> Ergosta 5 7 22 24 28 tetraen 3beta ol [endoplasmic reticulum]

5. Glucose 6 phosphate endoplasmic reticular transport via diffusion
   D Glucose 6 phosphate [cytosol] <-> D Glucose 6 phosphate [endoplasmic reticulum]

6. Mannan endoplasmic reticulum transport via diffusion
   Mannan [cytosol] <-> Mannan [endoplasmic reticulum]

7. Squalene 2 3 epoxide endoplamic reticular transport
   S Squalene 2 3 epoxide [endoplasmic reticulum] <-> S Squalene 2 3 epoxide [cytosol]

8. Squalene endoplamic reticular transport
   Squalene [cytosol] <-> Squalene [endoplasmic reticulum]

Subsystem: Transport, Endoplasmic Reticular